Alternate Carbon Metabolism in an organism or community that the file does not name
Subsystem of NT5013 (franciscozorrilla/melanie_screen_GEMs), a genome-scale metabolic model of an organism or community that the file does not name. It holds 71 reactions and 42 genes.
The model file names no subsystems; reactions are grouped by the subsystem or pathway that their identifiers have in BiGG, VMH, KEGG or MetaCyc, so a group may be only a fragment of its pathway.

- Arbutin 6-phosphate + H2O => D-Glucose 6-phosphate + Hydroquinone in the cytosol. Arbutin 6-phosphate glucohydrolase (EC 3.2.1.86), no gene assigned.
- D-Glucose 1-phosphate <=> D-Glucose 6-phosphate in the cytosol. Phosphoglucomutase (EC 5.4.2.5), encoded by NZ_CABKNR010000011_1_203.
- D-Glucose 6-phosphate + UDPglucose => H+ + Alpha,alpha'-Trehalose 6-phosphate + UDP in the cytosol. Alpha,alpha-trehalose-phosphate synthase (UDP-forming) (EC 2.4.1.15), no gene assigned.
- H2O + Alpha,alpha'-Trehalose 6-phosphate => D-Glucose 6-phosphate + D-Glucose in the cytosol. Trehalose-6-phosphate hydrolase (EC 3.2.1.93), encoded by NZ_CABKNR010000011_1_993.
- N-Acetyl-D-glucosamine 1-phosphate + H2O => N-Acetyl-D-glucosamine + Phosphate in the periplasm. N-acetyl-D-glucosamine 1-phosphatase (periplasm) (EC 3.1.3.10), no gene assigned.
- N-acetylmuramate 6-phosphate + H2O => N-Acetyl-D-glucosamine 6-phosphate + D-Lactate in the cytosol. N-acetylmuramate 6-phosphate hydrolase (EC 4.2.1.126), no gene assigned.
- N-Acetyl-D-glucosamine 6-phosphate + H2O => Acetate + D-Glucosamine 6-phosphate in the cytosol. N-acetylglucosamine-6-phosphate deacetylase (EC 3.5.1.25), no gene assigned.
- N-Acetyl-D-mannosamine 6-phosphate <=> N-Acetyl-D-glucosamine 6-phosphate in the cytosol. N-acetylmannosamine 6-phosphate epimerase (EC 5.1.3.9), no gene assigned.
- NAD+ + Butanol <=> Butanal + H+ + NADH in the cytosol. Alcohol dehydrogenase (butanol) (EC 1.1.1, 1.1.1.-), no gene assigned.
- Butanal + H2O + NAD+ => Butyrate (n-C4:0) + 2 H+ + NADH in the cytosol. Aldehyde dehydrogenase (butanal, NAD), no gene assigned.
- N-Acetyl-D-mannosamine + ATP => N-Acetyl-D-mannosamine 6-phosphate + ADP + H+ in the cytosol. N-acetyl-D-mannosamine kinase (EC 2.7.1.60), encoded by NZ_CABKNR010000011_1_958.
- D Arabinose <=> D-Ribulose in the cytosol. L-fucose isomerase (EC 5.3.1.3), encoded by NZ_CABKNR010000011_1_164.
- H2O + 6pgg c => D-Glucose 6-phosphate + D-Glucose in the cytosol. 6-phospho-beta-glucosidase, no gene assigned.
- H2O + Cyclic diguanosine monophosphate => H+ + 5-Phosphoguanylyl(3->5)guanosine in the cytosol. 3,5-cyclic-nucleotide phosphodiesterase, encoded by NZ_CABKNR010000011_1_220 or NZ_CABKNR010000011_1_601 or NZ_CABKNR010000011_1_618 or NZ_CABKNR010000011_1_646 or NZ_CABKNR010000015_1_272 or NZ_CABKNR010000015_1_59.
- Cytidine + H2O => Cytosine + D-Ribose in the cytosol. Cytidine hydrolase (EC 3.2.2.8), no gene assigned.
- ATP + Deoxyribose => 2-Deoxy-D-ribose 5-phosphate + ADP + H+ in the cytosol. Deoxyribokinase (EC 2.7.1.15), no gene assigned.
- 2-Deoxy-D-ribose 5-phosphate => Acetaldehyde + Glyceraldehyde 3-phosphate in the cytosol. Deoxyribose-phosphate aldolase (EC 4.1.2.4), encoded by NZ_CABKNR010000014_1_146.
- D-Tagatose 1,6-biphosphate <=> Dihydroxyacetone phosphate + Glyceraldehyde 3-phosphate in the cytosol. Tagatose-bisphosphate aldolase (EC 4.1.2.40), no gene assigned.
- Glycerol 3-phosphate + NADP+ <=> Dihydroxyacetone phosphate + H+ + NADPH in the cytosol. Glycerol-3-phosphate dehydrogenase (NADP) (EC 1.1.1.94), encoded by NZ_CABKNR010000011_1_185.
- 2-Deoxy-D-ribose 1-phosphate <=> 2-Deoxy-D-ribose 5-phosphate in the cytosol. Phosphopentomutase 2 (deoxyribose) (EC 5.4.2.7), encoded by NZ_CABKNR010000016_1_80.
- H2O + Sucrose 6-phosphate => D-Fructose + D-Glucose 6-phosphate in the cytosol. Beta-fructofuranosidase (EC 3.2.1.26), no gene assigned.
- ATP + D-Fructose 1-phosphate => ADP + D-Fructose 1,6-bisphosphate + H+ in the cytosol. Fructose-1-phosphate kinase (EC 2.7.1.56), encoded by NZ_CABKNR010000016_1_287.
- H2O + Melibiose => D-Galactose + D-Glucose in the cytosol. A-galactosidase (melibiose) (EC 3.2.1.22), encoded by NZ_CABKNR010000014_1_55.
- ATP + D-Galactose <=> ADP + Alpha-D-Galactose 1-phosphate + H+ in the cytosol. Galactokinase (EC 2.7.1.6), encoded by NZ_CABKNR010000011_1_814.
- Galactitol 1-phosphate + NAD+ <=> H+ + NADH + D-Tagatose 6-phosphate in the cytosol. Galactitol-1-phosphate dehydrogenase (EC 1.1.1.251, 1.1.1.), no gene assigned.
- ATP + D-Tagatose 6-phosphate => ADP + H+ + D-Tagatose 1,6-biphosphate in the cytosol. Phosphofructokinase (EC 2.7.1.56), encoded by NZ_CABKNR010000011_1_951 or NZ_CABKNR010000016_1_239.
- Glycerol + NAD+ => Dihydroxyacetone + H+ + NADH in the cytosol. Glycerol dehydrogenase (EC 1.1.1.6), encoded by NZ_CABKNR010000016_1_194.
- Dihydroxyacetone + Phosphoenolpyruvate => Dihydroxyacetone phosphate + Pyruvate in the cytosol. Dihydroxyacetone phosphotransferase (EC 2.7.1.121), encoded by NZ_CABKNR010000016_1_284 and NZ_CABKNR010000016_1_285.
- Methylisocitrate <=> Pyruvate + Succinate in the cytosol. Methylisocitrate lyase (EC 4.1.3.30), no gene assigned.
- Propanoyl-CoA + Succinate => Propionate (n-C3:0) + Succinyl-CoA in the cytosol. Propanoyl-CoA: succinate CoA-transferase (EC 2.8.3.1), no gene assigned.
- ATP + CoA + Propionate (n-C3:0) => ADP + Phosphate + Propanoyl-CoA in the cytosol. Acetate-CoA ligase (ADP-forming) (EC 6.2.1.13), no gene assigned.
- H2O + Oxaloacetate + Propanoyl-CoA => 2-Methylcitrate + CoA + H+ in the cytosol. 2-methylcitrate synthase (EC 2.3.3.5), encoded by NZ_CABKNR010000011_1_995.
- 2-Methylcitrate => Cis-2-Methylaconitate + H2O in the cytosol. 2-methylcitrate dehydratase (EC 4.2.1.79), no gene assigned.
- Cis-2-Methylaconitate + H2O <=> Methylisocitrate in the cytosol. 2-methylisocitrate dehydratase (EC 4.2.1.99), no gene assigned.
- 2-Oxobutanoate + CoA + Ferredoxin (oxidized form 4:2) <=> CO2 + H+ + Propanoyl-CoA + Ferredoxin (reduced form 4:2) in the cytosol. Pyruvate synthase, no gene assigned.
- 4-Methyl-2-oxopentanoate + CoA + Ferredoxin (oxidized form 4:2) <=> CO2 + H+ + Isovaleryl-CoA + Ferredoxin (reduced form 4:2) in the cytosol. 4-methyl-2-oxopentaoate dehydrogenase (ferredoxin), no gene assigned.
- Phosphate + Propanoyl-CoA => CoA + Propanoyl phosphate in the cytosol. Phosphate acetyltransferase (EC 2.3.1.8), encoded by NZ_CABKNR010000016_1_39.
- ADP + Propanoyl phosphate <=> ATP + Propionate (n-C3:0) in the cytosol. Propionate kinase (EC 2.7.2.15), encoded by NZ_CABKNR010000016_1_38.
- ATP + Glycerol => ADP + Glycerol 3-phosphate + H+ in the cytosol. Glycerol kinase (EC 2.7.1.30), encoded by NZ_CABKNR010000011_1_401.
- (3S)-3-Hydroxyadipyl-CoA + NAD+ <=> H+ + NADH + 3-Oxoadipyl-CoA in the cytosol. 3-hydroxyadipyl-CoA dehydrogenase (NAD+) (EC 1.1.1.35), no gene assigned.
- Hydroxypyruvate <=> 2-Hydroxy-3-oxopropanoate in the cytosol. Hydroxypyruvate isomerase (EC 5.3.1.22), no gene assigned.
- 2-Hydroxy-3-oxopropanoate + H+ + NADH <=> (R)-Glycerate + NAD+ in the cytosol. Tartronate semialdehyde reductase (EC 1.1.1.60), no gene assigned.
- H+ + Hydroxypyruvate + NADH => (R)-Glycerate + NAD+ in the cytosol. Hydroxypyruvate reductase (NADH) (EC 1.1.1.81), encoded by NZ_CABKNR010000015_1_158.
- Myo-Inositol + NADP+ <=> H+ + NADPH + 2-Inosose in the cytosol. Ketoinositol reductase, encoded by NZ_CABKNR010000011_1_856.
- H2O + Lactose => D-Galactose + D-Glucose in the cytosol. B-galactosidase (EC 3.2.1.23), encoded by NZ_CABKNR010000011_1_38 or NZ_CABKNR010000011_1_816.
- H2O + Lactose => D-Galactose + D-Glucose in the periplasm. B-galactosidase (EC 3.2.1.23), no gene assigned.
- D-Mannitol 1-phosphate + NAD+ <=> D-Fructose 6-phosphate + H+ + NADH in the cytosol. Mannitol-1-phosphate 5-dehydrogenase (EC 1.1.1.17), no gene assigned.
- D-Mannose 6-phosphate <=> D-Fructose 6-phosphate in the cytosol. Mannose-6-phosphate isomerase (EC 5.3.1.8), no gene assigned.
- NAD+ + D-Sorbitol 6-phosphate <=> D-Fructose 6-phosphate + H+ + NADH in the cytosol. Sorbitol-6-phosphate dehydrogenase (EC 1.1.1.140), no gene assigned.
- 2-Oxobutanoate + CoA => Formate + Propanoyl-CoA in the cytosol. 2-Oxobutanoate formate lyase (EC 2.3.1.54), encoded by NZ_CABKNR010000011_1_377 or NZ_CABKNR010000011_1_378 or (NZ_CABKNR010000011_1_377 and NZ_CABKNR010000011_1_378).
- 2-Phosphoglycolate + H2O => Glycolate + Phosphate in the cytosol. Phosphoglycolate phosphatase (EC 3.1.3.18), encoded by NZ_CABKNR010000011_1_1025 or NZ_CABKNR010000011_1_218 or NZ_CABKNR010000011_1_475 or NZ_CABKNR010000013_1_154.
- Glycolate + Menaquinone 8 => Glyoxylate + Menaquinol 8 in the cytosol. Glycolate oxidase, no gene assigned.
- D-Mannose 1-phosphate <=> D-Mannose 6-phosphate in the cytosol. Phosphomannomutase (EC 5.4.2.8), encoded by NZ_CABKNR010000011_1_703.
- Alpha-D-Ribose 1-phosphate <=> Alpha-D-Ribose 5-phosphate in the cytosol. Phosphopentomutase (EC 5.4.2, 5.4.2.2, 5.4.2.7), encoded by NZ_CABKNR010000016_1_80.
- H2O + Sucrose => D-Fructose + D-Glucose in the cytosol. Sucrose hydrolyzing enzyme (EC 3.2.1.48), no gene assigned.
- 2-Oxoglutarate + O2 + Taurine => Aminoacetaldehyde + CO2 + H+ + Sulfite + Succinate in the cytosol. Taurine dioxygenase (EC 1.14.11.17), no gene assigned.
- UDPglucose <=> UDPgalactose in the cytosol. UDPglucose 4-epimerase (EC 5.1.3.2), encoded by NZ_CABKNR010000011_1_1049 or NZ_CABKNR010000015_1_104 or NZ_CABKNR010000016_1_372.
- D-Xylose <=> D-Xylulose in the cytosol. Xylose isomerase (EC 5.3.1.5), no gene assigned.
- ATP + D-Xylulose => ADP + H+ + D-Xylulose 5-phosphate in the cytosol. Xylulokinase (EC 2.7.1.17), no gene assigned.
- Maltose + Maltotriose => D-Glucose + Maltotetraose in the cytosol. Amylomaltase (maltotriose) (EC 2.4.1.25), encoded by NZ_CABKNR010000015_1_90.
- Maltose + Maltotetraose => D-Glucose + Maltopentaose in the cytosol. Amylomaltase (maltotetraose) (EC 2.4.1.25), encoded by NZ_CABKNR010000015_1_90.
- Maltose + Maltopentaose => D-Glucose + Maltohexaose in the cytosol. Amylomaltase (maltopentaose) (EC 2.4.1.25), encoded by NZ_CABKNR010000015_1_90.
- Maltose + Maltohexaose => D-Glucose + Maltoheptaose in the cytosol. Amylomaltase (maltohexaose) (EC 2.4.1.25), encoded by NZ_CABKNR010000015_1_90.
- H2O + Maltoheptaose => D-Glucose + Maltohexaose in the cytosol. Maltodextrin glucosidase (maltoheptaose) (EC 3.2.1.20), encoded by NZ_CABKNR010000011_1_789 or NZ_CABKNR010000014_1_55.
- H2O + Maltohexaose => D-Glucose + Maltopentaose in the cytosol. Maltodextrin glucosidase (maltohexaose) (EC 3.2.1.20), encoded by NZ_CABKNR010000011_1_789 or NZ_CABKNR010000014_1_55.
- H2O + Maltopentaose => D-Glucose + Maltotetraose in the cytosol. Maltodextrin glucosidase (maltopentaose) (EC 3.2.1.74), encoded by NZ_CABKNR010000011_1_789 or NZ_CABKNR010000014_1_55.
- H2O + Maltotetraose => D-Glucose + Maltotriose in the cytosol. Maltodextrin glucosidase (maltotetraose), encoded by NZ_CABKNR010000011_1_789 or NZ_CABKNR010000014_1_55.
- H2O + Maltotriose => D-Glucose + Maltose in the cytosol. Maltodextrin glucosidase (maltotriose) (EC 3.2.1.20), encoded by NZ_CABKNR010000011_1_789 or NZ_CABKNR010000014_1_55.
- Maltopentaose + Phosphate <=> D-Glucose 1-phosphate + Maltotetraose in the cytosol. Maltodextrin phosphorylase (maltopentaose) (EC 2.4.1.1), encoded by NZ_CABKNR010000016_1_202.
- Maltohexaose + Phosphate <=> D-Glucose 1-phosphate + Maltopentaose in the cytosol. Maltodextrin phosphorylase (maltohexaose) (EC 2.4.1.1), encoded by NZ_CABKNR010000016_1_202.
- Maltoheptaose + Phosphate <=> D-Glucose 1-phosphate + Maltohexaose in the cytosol. Maltodextrin phosphorylase (maltoheptaose) (EC 2.4.1.1), encoded by NZ_CABKNR010000016_1_202.